Path2Models BMID000000141626: Folate biosynthesis
Organism: Halopiger xanaduensis (strain DSM 18323 / JCM 14033 / SH-6)
17 reactions and 16 genes.
The model assigns no subsystems; reactions are grouped by the KEGG pathway of their KEGG reaction, so a group may be only a fragment of its pathway. Arrows are two-way because the pipeline did not curate directions.

1. dihydrofolate:NAD+ oxidoreductase (MNXR14999_i), EC 1.5.1.3
   H(+) + NADH(2-) + folate <=> dihydrofolate(2-) + NAD(+)  (intracellular)
   Genes: HALXA_RS11860
   KEGG R02235

2. 5,6,7,8-tetrahydrofolate:NAD+ oxidoreductase (MNXR14705_i), EC 1.5.1.3
   H(+) + NADH(2-) + dihydrofolate(2-) <=> (6S)-5,6,7,8-tetrahydrofolate + NAD(+)  (intracellular)
   Genes: HALXA_RS11860
   KEGG R00936

3. 5,6,7,8-tetrahydrofolate:NAD+ oxidoreductase (MNXR14706_i), EC 1.5.1.3
   2 H(+) + 2 NADH(2-) + folate <=> (6S)-5,6,7,8-tetrahydrofolate + 2 NAD(+)  (intracellular)
   Genes: HALXA_RS11860
   KEGG R00937

4. 5,6,7,8-tetrahydrofolate:NADP+ oxidoreductase (MNXR1561_i), EC 1.5.1.3
   H(+) + dihydrofolate(2-) + NADPH <=> NADP(+) + (6S)-5,6,7,8-tetrahydrofolate  (intracellular)
   Genes: HALXA_RS11860 or MetaCyc_GIXL_2466_MONOMER
   KEGG R00939

5. dihydrofolate:NADP+ oxidoreductase (MNXR2269_i), EC 1.5.1.3
   H(+) + NADPH + folate <=> dihydrofolate(2-) + NADP(+)  (intracellular)
   Genes: HALXA_RS11860
   KEGG R02236

6. 5,6,7,8-tetrahydrofolate:NADP+ oxidoreductase (MNXR14707_i), EC 1.5.1.3
   2 H(+) + 2 NADPH + folate <=> 2 NADP(+) + (6S)-5,6,7,8-tetrahydrofolate  (intracellular)
   Genes: HALXA_RS11860
   KEGG R00940

7. GTP 8,9-lyase (cyclic pyranopterin monophosphate-forming) (MNXR61132_i), EC 4.1.99.18
   H2O + GTP <=> diphosphate(3-) + cyclic pyranopterin monophosphate hydrate  (intracellular)
   Genes: moaA or moaC
   KEGG R09394

8. R09395 (MNXR61133_i)
   cyclic pyranopterin monophosphate hydrate + 2 a sulfur acceptor <=> Molybdopterin  (intracellular)
   Genes: HALXA_RS04860 or HALXA_RS05110 or HALXA_RS13685
   KEGG R09395

9. 2-amino-4-hydroxy-6-hydroxymethyl-7,8-dihydropteridine-diphosphate:4-aminobenzoate 2-amino-4-hydroxydihydropteridine-6-methenyltransferase (MNXR55231_i), EC 2.5.1.15
   2-Amino-4-hydroxy-6-hydroxymethyl-7,8-dihydropteridine diphosphate + 4-aminobenzoate <=> diphosphate(3-) + 7,8-dihydropteroate  (intracellular)
   Genes: folP or folP or MetaCyc_GIXL_1980_MONOMER or MetaCyc_GIXL_2719_MONOMER
   KEGG R03067

10. 2-amino-4-hydroxy-6-hydroxymethyl-7,8-dihydropteridine:4-aminobenzoate 2-amino-4-hydroxydihydropteridine-6-methenyltransferase (MNXR1587_i), EC 2.5.1.15
   H2O + 7,8-dihydropteroate <=> 4-aminobenzoate + 2-amino-6-(hydroxymethyl)-7,8-dihydropteridin-4-ol  (intracellular)
   Genes: folP or folP
   KEGG R03066

11. 4-amino-4-deoxychorismate pyruvate-lyase (MNXR467_i), EC 4.1.3.38
   H(+) + pyruvate + 4-aminobenzoate <=> 4-amino-4-deoxychorismate(1-)  (intracellular)
   Genes: MetaCyc_GIXL_3345_MONOMER
   KEGG R05553

12. chorismate:L-glutamine aminotransferase (MNXR30623_i), EC 2.6.1.85
   chorismate(2-) + L-glutamine zwitterion <=> 4-amino-4-deoxychorismate(1-) + L-glutamate  (intracellular)
   Genes: MetaCyc_GIXL_2794_MONOMER
   KEGG R01716

13. 7-carboxy-7-carbaguanine:ammonia ligase (ADP-forming) (MNXR19155_i), EC 6.3.4.20
   H(+) + H2O + 7-cyano-7-deazaguanine + ADP + phosphate <=> NH4(+) + ATP + 7-carboxy-7-deazaguanine  (intracellular)
   Genes: queC
   KEGG R09978

14. 6-carboxy-5,6,7,8-tetrahydropterin ammonia-lyase (MNXR61298_i), EC 4.3.99.3
   H(+) + 6-carboxy-5,6,7,8-tetrahydropterin <=> NH4(+) + 7-carboxy-7-deazaguanine  (intracellular)
   Genes: HALXA_RS09795
   KEGG R10002

15. 2-Amino-4-hydroxy-6-(erythro-1,2,3-trihydroxypropyl) dihydropteridine triphosphate phosphohydrolase (alkaline optimum) (MNXR603_i), EC 3.1.3.1
   3 H2O + 7,8-dihydroneopterin 3'-triphosphate(4-) <=> 2 H(+) + 3 phosphate + 7,8-dihydroneopterin  (intracellular)
   Genes: HALXA_RS03860
   KEGG R04620

16. 2-amino-4-hydroxy-6-(erythro-1,2,3-trihydroxypropyl) dihydropteridine triphosphate lyase (MNXR4511_i), EC 4.2.3.12
   H(+) + triphosphate(4-) + 6-pyruvoyl-5,6,7,8-tetrahydropterin <=> H(+) + 7,8-dihydroneopterin 3'-triphosphate(4-)  (intracellular)
   Genes: HALXA_RS09790
   KEGG R04286

17. 7,8-dihydroneopterin 3'-triphosphate acetaldehyde-lyase (6-carboxy-5,6,7,8-tetrahydropterin and triphosphate-forming) (MNXR19140_i), EC 4.1.2.50
   H(+) + H2O + 7,8-dihydroneopterin 3'-triphosphate(4-) <=> 2 H(+) + 6-carboxy-5,6,7,8-tetrahydropterin + triphosphate(4-) + acetaldehyde  (intracellular)
   Genes: HALXA_RS09790
   KEGG R09959

Genes: HALXA_RS11860, MetaCyc_GIXL_2466_MONOMER, folP, MetaCyc_GIXL_1980_MONOMER, MetaCyc_GIXL_2719_MONOMER, HALXA_RS03860, HALXA_RS09790, moaA, moaC, HALXA_RS04860, HALXA_RS05110, HALXA_RS13685, HALXA_RS09795, queC, MetaCyc_GIXL_3345_MONOMER, MetaCyc_GIXL_2794_MONOMER